One subsystem of KBase model GCF_000204645.1, a genome-scale metabolic model of Alicycliphilus denitrificans K601: 11 reactions and 16 genes.
The model file names no subsystems; reactions are grouped by the subsystem or pathway that their identifiers have in BiGG, VMH, KEGG or MetaCyc, so a group may be only a fragment of its pathway.

reaction | equation | compartment | EC | gene rule | PMID
phosphate:oxaloacetate carboxy-lyase (adding phosphate;phosphoenolpyruvate-forming) | Phosphate + Oxaloacetate + H+ ⇌ H2O + CO2 + Phosphoenolpyruvate | cytosol | 4.1.1.31 | ALIDE2_RS08250 | -
(S)-lactaldehyde:NAD+ oxidoreductase | H2O + NAD + L-Lactaldehyde ⇌ NADH + 2 H+ + L-Lactate | cytosol | 1.2.1.-, 1.2.1.21, 1.2.1.22 | ALIDE2_RS06625 | -
(S)-Lactate:ferricytochrome-c 2-oxidoreductase | 2 Cytochrome c3+ + L-Lactate ⇌ Pyruvate + 2 H+ + 2 Cytochrome c2+ | cytosol | 1.1.2.3 | ALIDE2_RS02885 and ALIDE2_RS06965 and ALIDE2_RS06185 and ALIDE2_RS05105 | -
(R)-Lactate:ferricytochrome-c 2-oxidoreductase | 2 Cytochrome c3+ + D-Lactate ⇌ Pyruvate + 2 H+ + 2 Cytochrome c2+ | cytosol | 1.1.2.4 | ALIDE2_RS13530 | -
ATP:pyruvate,water phosphotransferase | H2O + ATP + Pyruvate → Phosphate + AMP + Phosphoenolpyruvate + 3 H+ | cytosol | 2.7.9.2 | ALIDE2_RS22770 and ALIDE2_RS08315 | -
(R)-Lactate:NAD+ oxidoreductase | NAD + D-Lactate ⇌ NADH + Pyruvate + H+ | cytosol | 1.1.1.28 | ALIDE2_RS13530 | -
Acetyl phosphate phosphohydrolase | H2O + Acetylphosphate → Phosphate + Acetate + H+ | cytosol | 3.6.1.7 | ALIDE2_RS00105 | -
(R)-S-Lactoylglutathione hydrolase | H2O + (R)-S-Lactoylglutathione → GSH + H+ + D-Lactate | cytosol | 3.1.2.6 | ALIDE2_RS15690 | -
(R)-S-Lactoylglutathione methylglyoxal-lyase (isomerizing) | (R)-S-Lactoylglutathione ⇌ GSH + 2-Oxopropanal | cytosol | 4.4.1.5 | ALIDE2_RS14705 and ALIDE2_RS08005 | -
acetyl-CoA:glyoxylate C-acetyltransferase (thioester-hydrolysing, carboxymethyl-forming) | H2O + Acetyl-CoA + Glyoxalate → CoA + H+ + L-Malate | cytosol | 2.3.3.9, 4.1.3.2 | ALIDE2_RS22030 | -
(S)-Malate:NADP+ oxidoreductase(oxaloacetate-decarboxylating) | NADP + L-Malate → NADPH + CO2 + Pyruvate | cytosol | 1.1.1.40 | ALIDE2_RS23320 and ALIDE2_RS06660 | -

Subsystem: Pyruvate metabolism